A KEGG organism pathway
Organism: Tunicatimonas pelagia (Prokaryotes > Bacteria > Bacteroidota > Tunicatimonas) (part 3 of 7)
Genes are placed on KEGG's reference pathway by orthology. The organism may not use every step.

[Reaction sequence 39 (genes listed for only part of it)]
8) 3-Oxotetradecanoyl-CoA <=> Lauroyl-CoA + Acetyl-CoA. Lauroyl-CoA + Acetyl-CoA <=> CoA + 3-Oxotetradecanoyl-CoA (R03858, EC 2.3.1.16). Catalysed by acetyl-CoA acyltransferase: P0M28_13750.
9) Lauroyl-CoA <=> 2-trans-Dodecenoyl-CoA. Lauroyl-CoA + FAD <=> 2-trans-Dodecenoyl-CoA + FADH2 (R03857, EC 1.3.8.7). Catalysed by acyl-CoA dehydrogenase: P0M28_23500.
10) 2-trans-Dodecenoyl-CoA <=> (S)-3-Hydroxydodecanoyl-CoA. Reaction R04170. No gene is listed for this step.
11) (S)-3-Hydroxydodecanoyl-CoA <=> 3-Oxododecanoyl-CoA. (S)-3-Hydroxydodecanoyl-CoA + NAD+ <=> 3-Oxododecanoyl-CoA + NADH + H+ (R04741, EC 1.1.1.35). Catalysed by 3-hydroxyacyl-CoA dehydrogenase: P0M28_12820.
12) 3-Oxododecanoyl-CoA <=> Decanoyl-CoA + Acetyl-CoA. Decanoyl-CoA + Acetyl-CoA <=> CoA + 3-Oxododecanoyl-CoA (R04742, EC 2.3.1.16). Catalysed by acetyl-CoA acyltransferase: P0M28_13750.
13) Decanoyl-CoA <=> trans-Dec-2-enoyl-CoA. Decanoyl-CoA + FAD <=> trans-Dec-2-enoyl-CoA + FADH2 (R04754, EC 1.3.8.7). Catalysed by acyl-CoA dehydrogenase: P0M28_23500.
14) trans-Dec-2-enoyl-CoA <=> (S)-Hydroxydecanoyl-CoA. Reaction R04744. No gene is listed for this step.
15) (S)-Hydroxydecanoyl-CoA <=> 3-Oxodecanoyl-CoA. (S)-Hydroxydecanoyl-CoA + NAD+ <=> 3-Oxodecanoyl-CoA + NADH + H+ (R04743, EC 1.1.1.35). Catalysed by 3-hydroxyacyl-CoA dehydrogenase: P0M28_12820.
16) 3-Oxodecanoyl-CoA <=> Octanoyl-CoA + Acetyl-CoA. Octanoyl-CoA + Acetyl-CoA <=> CoA + 3-Oxodecanoyl-CoA (R03778, EC 2.3.1.16). Catalysed by acetyl-CoA acyltransferase: P0M28_13750.
17) Octanoyl-CoA <=> trans-Oct-2-enoyl-CoA. Octanoyl-CoA + FAD <=> trans-Oct-2-enoyl-CoA + FADH2 (R03777, EC 1.3.8.7). Catalysed by acyl-CoA dehydrogenase: P0M28_23500.
18) trans-Oct-2-enoyl-CoA <=> (S)-3-Hydroxyoctanoyl-CoA. Reaction R04746. No gene is listed for this step.
19) (S)-3-Hydroxyoctanoyl-CoA <=> 3-Oxooctanoyl-CoA. (S)-3-Hydroxyoctanoyl-CoA + NAD+ <=> 3-Oxooctanoyl-CoA + NADH + H+ (R04745, EC 1.1.1.35). Catalysed by 3-hydroxyacyl-CoA dehydrogenase: P0M28_12820.
20) 3-Oxooctanoyl-CoA <=> Hexanoyl-CoA + Acetyl-CoA. Hexanoyl-CoA + Acetyl-CoA <=> CoA + 3-Oxooctanoyl-CoA (R04747, EC 2.3.1.16). Catalysed by acetyl-CoA acyltransferase: P0M28_13750.
21) Hexanoyl-CoA <=> trans-Hex-2-enoyl-CoA. Hexanoyl-CoA + FAD <=> trans-Hex-2-enoyl-CoA + FADH2 (R04751, EC 1.3.8.7). Catalysed by acyl-CoA dehydrogenase: P0M28_23500.
22) trans-Hex-2-enoyl-CoA <=> (S)-Hydroxyhexanoyl-CoA. Reaction R04749. No gene is listed for this step.
23) (S)-Hydroxyhexanoyl-CoA <=> 3-Oxohexanoyl-CoA. (S)-Hydroxyhexanoyl-CoA + NAD+ <=> 3-Oxohexanoyl-CoA + NADH + H+ (R04748, EC 1.1.1.35). Catalysed by 3-hydroxyacyl-CoA dehydrogenase: P0M28_12820.
24) 3-Oxohexanoyl-CoA <=> Butanoyl-CoA + Acetyl-CoA. Acetyl-CoA + Butanoyl-CoA <=> CoA + 3-Oxohexanoyl-CoA (R01177, EC 2.3.1.16, 2.3.1.9). Catalysed by acetyl-CoA C-acetyltransferase: P0M28_10385; acetyl-CoA acyltransferase: P0M28_13750.
25) Butanoyl-CoA <=> Crotonoyl-CoA. Butanoyl-CoA + FAD <=> FADH2 + Crotonoyl-CoA (R01175, EC 1.3.8.7). Catalysed by acyl-CoA dehydrogenase: P0M28_23500.
26) Crotonoyl-CoA <=> (S)-3-Hydroxybutanoyl-CoA. (S)-3-Hydroxybutanoyl-CoA <=> Crotonoyl-CoA + H2O (R03026, EC 4.2.1.150). Catalysed by short-chain-enoyl-CoA hydratase: P0M28_20745.
27) (S)-3-Hydroxybutanoyl-CoA <=> Acetoacetyl-CoA. (S)-3-Hydroxybutanoyl-CoA + NAD+ <=> Acetoacetyl-CoA + NADH + H+ (R01975, EC 1.1.1.35). Catalysed by 3-hydroxyacyl-CoA dehydrogenase: P0M28_12820.
28) Acetoacetyl-CoA <=> Acetyl-CoA. 2 Acetyl-CoA <=> CoA + Acetoacetyl-CoA (R00238, EC 2.3.1.16, 2.3.1.9). Catalysed by acetyl-CoA C-acetyltransferase: P0M28_10385; acetyl-CoA acyltransferase: P0M28_13750.

[Reaction sequence 40 (genes listed for only part of it)]
1) 5-Phospho-alpha-D-ribose 1-diphosphate <=> 1-(5-Phospho-D-ribosyl)-ATP. 1-(5-Phospho-D-ribosyl)-ATP + Diphosphate <=> ATP + 5-Phospho-alpha-D-ribose 1-diphosphate (R01071, EC 2.4.2.17). Catalysed by ATP phosphoribosyltransferase: hisG (P0M28_29260).
2) 1-(5-Phospho-D-ribosyl)-ATP <=> Phosphoribosyl-AMP. Reaction R04035. No gene is listed for this step.
3) Phosphoribosyl-AMP <=> 5-(5-Phospho-D-ribosylaminoformimino)-1-(5-phosphoribosyl)-imidazole-4-carboxamide. Phosphoribosyl-AMP + H2O <=> 5-(5-Phospho-D-ribosylaminoformimino)-1-(5-phosphoribosyl)-imidazole-4-carboxamide (R04037, EC 3.5.4.19). Catalysed by phosphoribosyl-AMP cyclohydrolase: P0M28_04235, P0M28_17760.
4) 5-(5-Phospho-D-ribosylaminoformimino)-1-(5-phosphoribosyl)-imidazole-4-carboxamide <=> N-(5'-Phospho-D-1'-ribulosylformimino)-5-amino-1-(5''-phospho-D-ribosyl)-4-imidazolecarboxamide (R04640, EC 5.3.1.16). Catalysed by phosphoribosylformimino-5-aminoimidazole carboxamide ribotide isomerase: hisA (P0M28_15840), P0M28_21605.
5) N-(5'-Phospho-D-1'-ribulosylformimino)-5-amino-1-(5''-phospho-D-ribosyl)-4-imidazolecarboxamide <=> D-erythro-1-(Imidazol-4-yl)glycerol 3-phosphate. N-(5'-Phospho-D-1'-ribulosylformimino)-5-amino-1-(5''-phospho-D-ribosyl)-4-imidazolecarboxamide + L-Glutamine <=> D-erythro-1-(Imidazol-4-yl)glycerol 3-phosphate + 1-(5'-Phosphoribosyl)-5-amino-4-imidazolecarboxamide + L-Glutamate (R04558, EC 4.3.2.10). Catalysed by imidazole glycerol-phosphate synthase subunit HisF: hisF (P0M28_15845); imidazole glycerol-phosphate synthase subunit HisH: hisH (P0M28_15825).
6) D-erythro-1-(Imidazol-4-yl)glycerol 3-phosphate <=> 3-(Imidazol-4-yl)-2-oxopropyl phosphate. D-erythro-1-(Imidazol-4-yl)glycerol 3-phosphate <=> 3-(Imidazol-4-yl)-2-oxopropyl phosphate + H2O (R03457, EC 4.2.1.19). Catalysed by imidazoleglycerol-phosphate dehydratase / histidinol-phosphatase: hisB (P0M28_29290).
7) 3-(Imidazol-4-yl)-2-oxopropyl phosphate <=> L-Histidinol phosphate. L-Histidinol phosphate + 2-Oxoglutarate <=> 3-(Imidazol-4-yl)-2-oxopropyl phosphate + L-Glutamate (R03243, EC 2.6.1.9). Catalysed by histidinol-phosphate aminotransferase: P0M28_15515, P0M28_28080, hisC (P0M28_29285).
8) L-Histidinol phosphate <=> L-Histidinol. L-Histidinol phosphate + H2O <=> L-Histidinol + Orthophosphate (R03013, EC 3.1.3.15). Catalysed by imidazoleglycerol-phosphate dehydratase / histidinol-phosphatase: hisB; histidinol-phosphatase (PHP family): P0M28_21805.
9) L-Histidinol <=> L-Histidinal. L-Histidinol + NAD+ <=> L-Histidinal + NADH + H+ (R03012, EC 1.1.1.23). Catalysed by histidinol dehydrogenase: hisD (P0M28_29265).
10) L-Histidinal <=> L-Histidine. L-Histidinal + H2O + NAD+ <=> L-Histidine + NADH + H+ (R01163, EC 1.1.1.23). Catalysed by histidinol dehydrogenase: hisD.

[Reaction sequence 41 (genes listed for only part of it)]
1) UDP-N-acetyl-alpha-D-glucosamine <=> UDP-3-O-(3-hydroxytetradecanoyl)-N-acetylglucosamine. (3R)-3-Hydroxytetradecanoyl-[acyl-carrier protein] + UDP-N-acetyl-alpha-D-glucosamine <=> Acyl-carrier protein + UDP-3-O-(3-hydroxytetradecanoyl)-N-acetylglucosamine (R04567, EC 2.3.1.129). Catalysed by UDP-N-acetylglucosamine acyltransferase: lpxA (P0M28_21015).
2) UDP-3-O-(3-hydroxytetradecanoyl)-N-acetylglucosamine <=> UDP-3-O-(3-hydroxytetradecanoyl)-D-glucosamine. UDP-3-O-(3-hydroxytetradecanoyl)-N-acetylglucosamine + H2O <=> UDP-3-O-(3-hydroxytetradecanoyl)-D-glucosamine + Acetate (R04587, EC 3.5.1.108). Catalysed by UDP-3-O-[3-hydroxymyristoyl] N-acetylglucosamine deacetylase / 3-hydroxyacyl-[acyl-carrier-protein] dehydratase: P0M28_21020.
3) UDP-3-O-(3-hydroxytetradecanoyl)-D-glucosamine <=> UDP-2,3-bis(3-hydroxytetradecanoyl)glucosamine. UDP-3-O-(3-hydroxytetradecanoyl)-D-glucosamine + (3R)-3-Hydroxytetradecanoyl-[acyl-carrier protein] <=> UDP-2,3-bis(3-hydroxytetradecanoyl)glucosamine + Acyl-carrier protein (R04550, EC 2.3.1.191). Catalysed by UDP-3-O-[3-hydroxymyristoyl] glucosamine N-acyltransferase: lpxD (P0M28_21025).
4) UDP-2,3-bis(3-hydroxytetradecanoyl)glucosamine <=> Lipid X. UDP-2,3-bis(3-hydroxytetradecanoyl)glucosamine + H2O <=> UMP + Lipid X (R04549, EC 3.6.1.54). Catalysed by UDP-2,3-diacylglucosamine hydrolase: P0M28_23095.
5) UDP-2,3-bis(3-hydroxytetradecanoyl)glucosamine + Lipid X <=> Lipid A disaccharide. UDP-2,3-bis(3-hydroxytetradecanoyl)glucosamine + Lipid X <=> UDP + Lipid A disaccharide (R04606, EC 2.4.1.182). Catalysed by lipid-A-disaccharide synthase: lpxB (P0M28_29680).
6) Lipid A disaccharide <=> 2,3,2'3'-Tetrakis(3-hydroxytetradecanoyl)-D-glucosaminyl-1,6-beta-D-glucosamine 1,4'-bisphosphate. ATP + Lipid A disaccharide <=> ADP + 2,3,2'3'-Tetrakis(3-hydroxytetradecanoyl)-D-glucosaminyl-1,6-beta-D-glucosamine 1,4'-bisphosphate (R04657, EC 2.7.1.130). Catalysed by tetraacyldisaccharide 4'-kinase: lpxK (P0M28_20840).
7) 2,3,2'3'-Tetrakis(3-hydroxytetradecanoyl)-D-glucosaminyl-1,6-beta-D-glucosamine 1,4'-bisphosphate <=> 3-Deoxy-D-manno-octulosonyl-lipid IV(A). 2,3,2'3'-Tetrakis(3-hydroxytetradecanoyl)-D-glucosaminyl-1,6-beta-D-glucosamine 1,4'-bisphosphate + CMP-3-deoxy-D-manno-octulosonate <=> 3-Deoxy-D-manno-octulosonyl-lipid IV(A) + CMP (R04658, EC 2.4.99.12). Catalysed by 3-deoxy-D-manno-octulosonic-acid transferase: P0M28_12755.
8) 3-Deoxy-D-manno-octulosonyl-lipid IV(A) <=> KDO2-lipid IVA. 3-Deoxy-D-manno-octulosonyl-lipid IV(A) + CMP-3-deoxy-D-manno-octulosonate <=> KDO2-lipid IVA + CMP (R05074, EC 2.4.99.13). Catalysed by 3-deoxy-D-manno-octulosonic-acid transferase: P0M28_12755.
9) KDO2-lipid IVA <=> Lauroyl-KDO2-lipid IV(A). Dodecanoyl-[acyl-carrier protein] + KDO2-lipid IVA <=> Lauroyl-KDO2-lipid IV(A) + Acyl-carrier protein (R05146, EC 2.3.1.241). Catalysed by Kdo2-lipid IVA lauroyltransferase/acyltransferase: P0M28_01025, P0M28_23195, P0M28_25615.
10) Lauroyl-KDO2-lipid IV(A) <=> KDO2-lipid A. Reaction R05075. No gene is listed for this step.

[Reaction sequence 42 (genes listed for only part of it)]
1) L-Aspartate <=> 4-Phospho-L-aspartate. Reaction R00480 (P0M28_24270, thrA), as in step 1 of reaction sequence 9.
2) 4-Phospho-L-aspartate <=> L-Aspartate 4-semialdehyde. Reaction R02291 (P0M28_20500), as in step 2 of reaction sequence 9.
3) L-Aspartate 4-semialdehyde <=> (2S,4S)-4-Hydroxy-2,3,4,5-tetrahydrodipicolinate. Reaction R10147 (P0M28_23875, dapA, P0M28_29480), as in step 3 of reaction sequence 9.
4) (2S,4S)-4-Hydroxy-2,3,4,5-tetrahydrodipicolinate <=> 2,3,4,5-Tetrahydrodipicolinate. Reaction R04198 (dapB), as in step 4 of reaction sequence 9. Alternatively: Reaction R04199 (dapB), as in step 4 of reaction sequence 9.
5) 2,3,4,5-Tetrahydrodipicolinate <=> N-Succinyl-2-L-amino-6-oxoheptanedioate. Succinyl-CoA + 2,3,4,5-Tetrahydrodipicolinate + H2O <=> CoA + N-Succinyl-2-L-amino-6-oxoheptanedioate (R04365, EC 2.3.1.117). Catalysed by 2,3,4,5-tetrahydropyridine-2,6-dicarboxylate N-succinyltransferase: P0M28_29085.
6) N-Succinyl-2-L-amino-6-oxoheptanedioate <=> N-Succinyl-LL-2,6-diaminoheptanedioate. N-Succinyl-LL-2,6-diaminoheptanedioate + 2-Oxoglutarate <=> N-Succinyl-2-L-amino-6-oxoheptanedioate + L-Glutamate (R04475, EC 2.6.1.17). Catalysed by acetylornithine/N-succinyldiaminopimelate aminotransferase: P0M28_18820.
7) N-Succinyl-LL-2,6-diaminoheptanedioate <=> LL-2,6-Diaminoheptanedioate. Reaction R02734. No gene is listed for this step.
8) LL-2,6-Diaminoheptanedioate <=> meso-2,6-Diaminoheptanedioate. Reaction R02735 (dapF), as in step 6 of reaction sequence 9.
9) meso-2,6-Diaminoheptanedioate <=> L-Lysine. Reaction R00451 (lysA), as in step 7 of reaction sequence 9.

[Reaction sequence 43 (genes listed for only part of it)]
1) L-Aspartate <=> 4-Phospho-L-aspartate. Reaction R00480 (P0M28_24270, thrA), as in step 1 of reaction sequence 9.
2) 4-Phospho-L-aspartate <=> L-Aspartate 4-semialdehyde. Reaction R02291 (P0M28_20500), as in step 2 of reaction sequence 9.
3) L-Aspartate 4-semialdehyde <=> L-Homoserine. Reaction R01773 (thrA), as in step 3 of reaction sequence 14. Alternatively: Reaction R01775 (thrA), as in step 3 of reaction sequence 14.
4) L-Homoserine <=> O-Succinyl-L-homoserine. Succinyl-CoA + L-Homoserine <=> CoA + O-Succinyl-L-homoserine (R01777, EC 2.3.1.46). Catalysed by homoserine O-acetyltransferase/O-succinyltransferase: metX (P0M28_27150).
5) O-Succinyl-L-homoserine <=> L-Cystathionine. Reaction R03260. No gene is listed for this step.
6) From the product of step 3: L-Homoserine <=> O-Phospho-L-homoserine. Reaction R01771 (P0M28_14965), as in step 4 of reaction sequence 14.
7) O-Phospho-L-homoserine <=> L-Cystathionine. Reaction R13363. No gene is listed for this step.
8) L-Cystathionine <=> L-Homocysteine. L-Cystathionine + H2O <=> L-Homocysteine + Ammonia + Pyruvate (R01286, EC 4.4.1.13). Catalysed by cysteine-S-conjugate beta-lyase: P0M28_15565.
9) L-Homocysteine <=> L-Methionine. 5-Methyltetrahydrofolate + L-Homocysteine <=> Tetrahydrofolate + L-Methionine (R00946, EC 2.1.1.13). Catalysed by 5-methyltetrahydrofolate--homocysteine methyltransferase: metH (P0M28_08970). Alternatively: 5-Methyltetrahydropteroyltri-L-glutamate + L-Homocysteine <=> Tetrahydropteroyltri-L-glutamate + L-Methionine (R04405, EC 2.1.1.14). Catalysed by 5-methyltetrahydropteroyltriglutamate--homocysteine methyltransferase: metE (P0M28_22925).

[Reaction sequence 44 (genes listed for only part of it)]
1) Acetyl-CoA <=> Pyruvate. Reaction R01196 or R10866. No gene is listed for this step.
2) Pyruvate <=> Phosphoenolpyruvate. Reaction R00199 or R00206. No gene is listed for this step.
3) Phosphoenolpyruvate <=> Oxaloacetate. Orthophosphate + Oxaloacetate <=> H2O + Phosphoenolpyruvate + CO2 (R00345, EC 4.1.1.31). Catalysed by phosphoenolpyruvate carboxylase: P0M28_14980.
Alternative to steps 2-3: Pyruvate <=> Oxaloacetate. ATP + Pyruvate + HCO3- <=> ADP + Orthophosphate + Oxaloacetate (R00344, EC 6.4.1.1). Catalysed by pyruvate carboxylase: P0M28_02120; pyruvate carboxylase subunit A: accC (P0M28_23350).
4) Oxaloacetate <=> (S)-Malate. Reaction R00342 (mdh), as in step 10 of reaction sequence 4.
5) (S)-Malate <=> Fumarate. Reaction R01082 (fumC), as in step 9 of reaction sequence 4.
6) Fumarate <=> Succinate. Reaction R02164 (P0M28_02345, P0M28_27505, P0M28_02350, P0M28_27510, P0M28_02340, P0M28_27500), as in step 8 of reaction sequence 4.
7) Succinate <=> Succinyl-CoA. Reaction R00405 (sucD, sucC), as in step 7 of reaction sequence 4.
8) Succinyl-CoA <=> 2-Oxoglutarate. Reaction R01197. No gene is listed for this step.
9) 2-Oxoglutarate <=> Isocitrate. Reaction R00267 (icd, P0M28_20750), as in step 3 of reaction sequence 4.
10) Isocitrate <=> cis-Aconitate. Reaction R01900 (P0M28_28430, P0M28_30340), as in step 2 of reaction sequence 4.
11) cis-Aconitate <=> Citrate. Reaction R01325 (P0M28_28430, P0M28_30340), as in step 2 of reaction sequence 4.
12) Citrate <=> (3S)-Citryl-CoA. Reaction R01322. No gene is listed for this step.
13) (3S)-Citryl-CoA <=> Oxaloacetate + Acetyl-CoA. Reaction R00354. No gene is listed for this step.

[Reaction sequence 45 (genes listed for only part of it)]
1) GTP <=> 2,5-Diamino-6-(5-phospho-D-ribosylamino)pyrimidin-4(3H)-one. GTP + 4 H2O <=> Formate + 2,5-Diamino-6-(5-phospho-D-ribosylamino)pyrimidin-4(3H)-one + 2 Orthophosphate (R00425, EC 3.5.4.25). Catalysed by GTP cyclohydrolase II: ribA (P0M28_03845); 3,4-dihydroxy 2-butanone 4-phosphate synthase / GTP cyclohydrolase II: ribB (P0M28_29065).
2) 2,5-Diamino-6-(5-phospho-D-ribosylamino)pyrimidin-4(3H)-one <=> 5-Amino-6-(5'-phosphoribosylamino)uracil. 2,5-Diamino-6-(5-phospho-D-ribosylamino)pyrimidin-4(3H)-one + H2O <=> 5-Amino-6-(5'-phosphoribosylamino)uracil + Ammonia (R03459, EC 3.5.4.26). Catalysed by diaminohydroxyphosphoribosylaminopyrimidine deaminase / 5-amino-6-(5-phosphoribosylamino)uracil reductase: P0M28_03850, P0M28_14230.
3) 5-Amino-6-(5'-phosphoribosylamino)uracil <=> 5-Amino-6-(5'-phospho-D-ribitylamino)uracil. 5-Amino-6-(5'-phospho-D-ribitylamino)uracil + NADP+ <=> 5-Amino-6-(5'-phosphoribosylamino)uracil + NADPH + H+ (R03458, EC 1.1.1.193). Catalysed by diaminohydroxyphosphoribosylaminopyrimidine deaminase / 5-amino-6-(5-phosphoribosylamino)uracil reductase: P0M28_03850, P0M28_14230.
4) 5-Amino-6-(5'-phospho-D-ribitylamino)uracil <=> 5-Amino-6-(1-D-ribitylamino)uracil. Reaction R07280. No gene is listed for this step.
5) New starting compound: D-Ribulose 5-phosphate <=> L-3,4-Dihydroxybutan-2-one 4-phosphate. D-Ribulose 5-phosphate <=> L-3,4-Dihydroxybutan-2-one 4-phosphate + Formate (R07281, EC 4.1.99.12). Catalysed by 3,4-dihydroxy 2-butanone 4-phosphate synthase / GTP cyclohydrolase II: ribB.
6) 5-Amino-6-(1-D-ribitylamino)uracil + L-3,4-Dihydroxybutan-2-one 4-phosphate <=> 6,7-Dimethyl-8-(D-ribityl)lumazine. 5-Amino-6-(1-D-ribitylamino)uracil + L-3,4-Dihydroxybutan-2-one 4-phosphate <=> 6,7-Dimethyl-8-(D-ribityl)lumazine + 2 H2O + Orthophosphate (R04457, EC 2.5.1.78). Catalysed by 6,7-dimethyl-8-ribityllumazine synthase: ribH (P0M28_24265).
7) 6,7-Dimethyl-8-(D-ribityl)lumazine <=> Riboflavin. 2 6,7-Dimethyl-8-(D-ribityl)lumazine <=> Riboflavin + 5-Amino-6-(1-D-ribitylamino)uracil (R00066, EC 2.5.1.9). Catalysed by riboflavin synthase: P0M28_05570.
8) Riboflavin <=> FMN. ATP + Riboflavin <=> ADP + FMN (R00549, EC 2.7.1.26). Catalysed by riboflavin kinase / FMN adenylyltransferase: P0M28_01355.
9) FMN <=> FAD. ATP + FMN <=> Diphosphate + FAD (R00161, EC 2.7.7.2). Catalysed by riboflavin kinase / FMN adenylyltransferase: P0M28_01355.

[Reaction sequence 46 (genes listed for only part of it)]
1) Chorismate <=> Isochorismate (R01717, EC 5.4.4.2). Catalysed by isochorismate synthase: P0M28_12010.
2) Isochorismate <=> 2-Succinyl-5-enolpyruvyl-6-hydroxy-3-cyclohexene-1-carboxylate. Isochorismate + 2-Oxoglutarate <=> 2-Succinyl-5-enolpyruvyl-6-hydroxy-3-cyclohexene-1-carboxylate + CO2 (R08165, EC 2.2.1.9). Catalysed by 2-succinyl-5-enolpyruvyl-6-hydroxy-3-cyclohexene-1-carboxylate synthase: menD (P0M28_06875).
3) 2-Succinyl-5-enolpyruvyl-6-hydroxy-3-cyclohexene-1-carboxylate <=> (1R,6R)-6-Hydroxy-2-succinylcyclohexa-2,4-diene-1-carboxylate. Reaction R08166. No gene is listed for this step.
4) (1R,6R)-6-Hydroxy-2-succinylcyclohexa-2,4-diene-1-carboxylate <=> 2-Succinylbenzoate. 2-Succinylbenzoate + H2O <=> (1R,6R)-6-Hydroxy-2-succinylcyclohexa-2,4-diene-1-carboxylate (R04031, EC 4.2.1.113). Catalysed by o-succinylbenzoate synthase: P0M28_00620.
5) 2-Succinylbenzoate <=> 2-Succinylbenzoyl-CoA. ATP + 2-Succinylbenzoate + CoA <=> AMP + Diphosphate + 2-Succinylbenzoyl-CoA (R04030, EC 6.2.1.26). Catalysed by o-succinylbenzoate---CoA ligase: P0M28_15505.
6) 2-Succinylbenzoyl-CoA <=> 1,4-Dihydroxy-2-naphthoyl-CoA. 2-Succinylbenzoyl-CoA <=> 1,4-Dihydroxy-2-naphthoyl-CoA + H2O (R07263, EC 4.1.3.36). Catalysed by naphthoate synthase: P0M28_22450.
7) 1,4-Dihydroxy-2-naphthoyl-CoA <=> 1,4-Dihydroxy-2-naphthoate. 1,4-Dihydroxy-2-naphthoyl-CoA + H2O <=> 1,4-Dihydroxy-2-naphthoate + CoA (R07262, EC 3.1.2.28). Catalysed by 1,4-dihydroxy-2-naphthoyl-CoA hydrolase: P0M28_12015.
8) 1,4-Dihydroxy-2-naphthoate + all-trans-Polyprenyl diphosphate <=> Demethylmenaquinol. all-trans-Polyprenyl diphosphate + 1,4-Dihydroxy-2-naphthoate <=> Demethylmenaquinol + Diphosphate + CO2 (R10757, EC 2.5.1.74). Catalysed by 1,4-dihydroxy-2-naphthoate polyprenyltransferase: P0M28_21550.
9) Demethylmenaquinol <=> Menaquinol. Demethylmenaquinol + S-Adenosyl-L-methionine <=> Menaquinol + S-Adenosyl-L-homocysteine (R09736, EC 2.1.1.163). Catalysed by demethylmenaquinone methyltransferase / 2-methoxy-6-polyprenyl-1,4-benzoquinol methylase: ubiE (P0M28_05730).

[Reaction sequence 47 (genes listed for only part of it)]
1) D-Glyceraldehyde 3-phosphate + Pyruvate <=> 1-Deoxy-D-xylulose 5-phosphate. Pyruvate + D-Glyceraldehyde 3-phosphate <=> 1-Deoxy-D-xylulose 5-phosphate + CO2 (R05636, EC 2.2.1.7). Catalysed by 1-deoxy-D-xylulose-5-phosphate synthase: dxs (P0M28_13010).
2) 1-Deoxy-D-xylulose 5-phosphate <=> 2-C-Methyl-D-erythritol 4-phosphate. 2-C-Methyl-D-erythritol 4-phosphate + NADP+ <=> 1-Deoxy-D-xylulose 5-phosphate + NADPH + H+ (R05688, EC 1.1.1.267). Catalysed by 1-deoxy-D-xylulose-5-phosphate reductoisomerase: P0M28_26220.
3) 2-C-Methyl-D-erythritol 4-phosphate <=> 4-(Cytidine 5'-diphospho)-2-C-methyl-D-erythritol. 2-C-Methyl-D-erythritol 4-phosphate + CTP <=> 4-(Cytidine 5'-diphospho)-2-C-methyl-D-erythritol + Diphosphate (R05633, EC 2.7.7.60). Catalysed by 2-C-methyl-D-erythritol 4-phosphate cytidylyltransferase: P0M28_27755.
4) 4-(Cytidine 5'-diphospho)-2-C-methyl-D-erythritol <=> 2-Phospho-4-(cytidine 5'-diphospho)-2-C-methyl-D-erythritol. 4-(Cytidine 5'-diphospho)-2-C-methyl-D-erythritol + ATP <=> 2-Phospho-4-(cytidine 5'-diphospho)-2-C-methyl-D-erythritol + ADP (R05634, EC 2.7.1.148). Catalysed by 4-diphosphocytidyl-2-C-methyl-D-erythritol kinase: ispE (P0M28_09185).
5) 2-Phospho-4-(cytidine 5'-diphospho)-2-C-methyl-D-erythritol <=> 2-C-Methyl-D-erythritol 2,4-cyclodiphosphate. 2-Phospho-4-(cytidine 5'-diphospho)-2-C-methyl-D-erythritol <=> 2-C-Methyl-D-erythritol 2,4-cyclodiphosphate + CMP (R05637, EC 4.6.1.12). Catalysed by 2-C-methyl-D-erythritol 2,4-cyclodiphosphate synthase: ispF (P0M28_09145).
6) 2-C-Methyl-D-erythritol 2,4-cyclodiphosphate <=> 1-Hydroxy-2-methyl-2-butenyl 4-diphosphate. 2-C-Methyl-D-erythritol 2,4-cyclodiphosphate + 2 Reduced ferredoxin <=> 1-Hydroxy-2-methyl-2-butenyl 4-diphosphate + H2O + 2 Oxidized ferredoxin (R08689, EC 1.17.7.1). Catalysed by (E)-4-hydroxy-3-methylbut-2-enyl-diphosphate synthase: ispG (P0M28_20355). Alternatively: 1-Hydroxy-2-methyl-2-butenyl 4-diphosphate + H2O + Oxidized flavodoxin <=> 2-C-Methyl-D-erythritol 2,4-cyclodiphosphate + Reduced flavodoxin (R10859, EC 1.17.7.3). Catalysed by (E)-4-hydroxy-3-methylbut-2-enyl-diphosphate synthase: ispG.
7) 1-Hydroxy-2-methyl-2-butenyl 4-diphosphate <=> Isopentenyl diphosphate. 1-Hydroxy-2-methyl-2-butenyl 4-diphosphate + 2 Reduced ferredoxin + 2 H+ <=> Isopentenyl diphosphate + 2 Oxidized ferredoxin + H2O (R05884, EC 1.17.7.4). Catalysed by 4-hydroxy-3-methylbut-2-en-1-yl diphosphate reductase: P0M28_25915, P0M28_27960.
8) Isopentenyl diphosphate <=> Dimethylallyl diphosphate. Reaction R01123. No gene is listed for this step.

[Reaction sequence 48 (genes listed for only part of it)]
1) L-Glutamyl-tRNA(Glu) <=> (S)-4-Amino-5-oxopentanoate. Reaction R04109 (hemA), as in step 2 of reaction sequence 8.
2) (S)-4-Amino-5-oxopentanoate <=> 5-Aminolevulinate. Reaction R02272 (hemL), as in step 3 of reaction sequence 8.
3) 5-Aminolevulinate <=> Porphobilinogen. Reaction R00036 (hemB), as in step 4 of reaction sequence 8.
4) Porphobilinogen <=> Hydroxymethylbilane. Reaction R00084 (hemC), as in step 5 of reaction sequence 8.
5) Hydroxymethylbilane <=> Uroporphyrinogen III. Reaction R03165 (P0M28_22515), as in step 6 of reaction sequence 8.
6) Uroporphyrinogen III <=> Precorrin 2. 2 S-Adenosyl-L-methionine + Uroporphyrinogen III <=> 2 S-Adenosyl-L-homocysteine + Precorrin 2 (R03194, EC 2.1.1.107). Catalysed by uroporphyrin-III C-methyltransferase: cobA (P0M28_05140), cobA (P0M28_09750).
7) Precorrin 2 <=> Sirohydrochlorin. Precorrin 2 + NAD+ <=> Sirohydrochlorin + NADH + H+ (R03947, EC 1.3.1.76). Catalysed by precorrin-2 dehydrogenase: P0M28_22595.
8) Sirohydrochlorin <=> Siroheme. Reaction R02864. No gene is listed for this step.

[Reaction sequence 49 (genes listed for only part of it)]
1) L-Tryptophan <=> L-Formylkynurenine. L-Tryptophan + Oxygen <=> L-Formylkynurenine (R00678, EC 1.13.11.11). Catalysed by tryptophan 2,3-dioxygenase: P0M28_26230.
2) L-Formylkynurenine <=> L-Kynurenine. Reaction R01959. No gene is listed for this step.
3) L-Kynurenine <=> 3-Hydroxy-L-kynurenine. L-Kynurenine + Oxygen + NADPH + H+ <=> 3-Hydroxy-L-kynurenine + NADP+ + H2O (R01960, EC 1.14.13.9). Catalysed by kynurenine 3-monooxygenase: P0M28_06400.
4) 3-Hydroxy-L-kynurenine <=> 3-Hydroxyanthranilate. 3-Hydroxy-L-kynurenine + H2O <=> 3-Hydroxyanthranilate + L-Alanine (R02668, EC 3.7.1.3). Catalysed by kynureninase: kynU (P0M28_06405).
5) 3-Hydroxyanthranilate <=> 2-Amino-3-carboxymuconate semialdehyde. 3-Hydroxyanthranilate + Oxygen <=> 2-Amino-3-carboxymuconate semialdehyde (R02665, EC 1.13.11.6). Catalysed by 3-hydroxyanthranilate 3,4-dioxygenase: P0M28_18340.
6) 2-Amino-3-carboxymuconate semialdehyde <=> Quinolinate. Quinolinate + H2O <=> 2-Amino-3-carboxymuconate semialdehyde (R04293). Non-enzymatic.
7) Quinolinate <=> Nicotinate D-ribonucleotide. Nicotinate D-ribonucleotide + Diphosphate + CO2 <=> Quinolinate + 5-Phospho-alpha-D-ribose 1-diphosphate (R03348, EC 2.4.2.19). Catalysed by nicotinate-nucleotide pyrophosphorylase (carboxylating): nadC (P0M28_02095).
8) Nicotinate D-ribonucleotide <=> Deamino-NAD+. ATP + Nicotinate D-ribonucleotide <=> Diphosphate + Deamino-NAD+ (R03005, EC 2.7.7.18). Catalysed by nicotinate-nucleotide adenylyltransferase: nadD (P0M28_23225).
9) Deamino-NAD+ <=> NAD+. ATP + Deamino-NAD+ + L-Glutamine + H2O <=> AMP + Diphosphate + NAD+ + L-Glutamate (R00257, EC 6.3.5.1). Catalysed by NAD+ synthase (glutamine-hydrolysing): nadE (P0M28_01795).

[Reaction sequence 50 (genes listed for only part of it)]
1) Phosphoenolpyruvate + D-Erythrose 4-phosphate <=> 2-Dehydro-3-deoxy-D-arabino-heptonate 7-phosphate. Phosphoenolpyruvate + D-Erythrose 4-phosphate + H2O <=> 2-Dehydro-3-deoxy-D-arabino-heptonate 7-phosphate + Orthophosphate (R01826, EC 2.5.1.54). Catalysed by 3-deoxy-7-phosphoheptulonate synthase: aroF (P0M28_07150).
2) 2-Dehydro-3-deoxy-D-arabino-heptonate 7-phosphate <=> 3-Dehydroquinate. 2-Dehydro-3-deoxy-D-arabino-heptonate 7-phosphate <=> 3-Dehydroquinate + Orthophosphate (R03083, EC 4.2.3.4). Catalysed by 3-dehydroquinate synthase: aroB (P0M28_09730), P0M28_22695.
3) 3-Dehydroquinate <=> 3-Dehydroshikimate. 3-Dehydroquinate <=> 3-Dehydroshikimate + H2O (R03084, EC 4.2.1.10). Catalysed by 3-dehydroquinate dehydratase II: aroQ (P0M28_01730).
4) 3-Dehydroshikimate <=> Shikimate. Reaction R02413. No gene is listed for this step.
5) Shikimate <=> Shikimate 3-phosphate. ATP + Shikimate <=> ADP + Shikimate 3-phosphate (R02412, EC 2.7.1.71). Catalysed by shikimate kinase: P0M28_22060.
6) Shikimate 3-phosphate <=> 5-O-(1-Carboxyvinyl)-3-phosphoshikimate. Phosphoenolpyruvate + Shikimate 3-phosphate <=> Orthophosphate + 5-O-(1-Carboxyvinyl)-3-phosphoshikimate (R03460, EC 2.5.1.19). Catalysed by 3-phosphoshikimate 1-carboxyvinyltransferase: P0M28_18540.
7) 5-O-(1-Carboxyvinyl)-3-phosphoshikimate <=> Chorismate. 5-O-(1-Carboxyvinyl)-3-phosphoshikimate <=> Chorismate + Orthophosphate (R01714, EC 4.2.3.5). Catalysed by chorismate synthase: aroC (P0M28_09435).

[Reaction sequence 51 (genes listed for only part of it)]
1) Glycine <=> L-Serine. 5,10-Methylenetetrahydrofolate + Glycine + H2O <=> Tetrahydrofolate + L-Serine (R00945, EC 2.1.2.1). Catalysed by glycine hydroxymethyltransferase: P0M28_17460.
2) L-Serine <=> Hydroxypyruvate. L-Serine + Glyoxylate <=> Hydroxypyruvate + Glycine (R00588, EC 2.6.1.45). Catalysed by alanine-glyoxylate transaminase / serine-glyoxylate transaminase / serine-pyruvate transaminase: P0M28_26195.
3) Hydroxypyruvate <=> D-Glycerate. Reaction R01388. No gene is listed for this step.
4) D-Glycerate <=> 2-Phospho-D-glycerate. D-Glycerate + ATP <=> 2-Phospho-D-glycerate + ADP (R08572, EC 2.7.1.165). Catalysed by glycerate 2-kinase: P0M28_06495.
5) 2-Phospho-D-glycerate <=> Phosphoenolpyruvate. Reaction R00658 (eno), as in step 9 of reaction sequence 7.
6) Phosphoenolpyruvate <=> Oxaloacetate. Reaction R00345 (P0M28_14980), as in step 3 of reaction sequence 44.
7) Oxaloacetate <=> (S)-Malate. Reaction R00342 (mdh), as in step 10 of reaction sequence 4.
8) (S)-Malate <=> L-Malyl-CoA. Reaction R01256. No gene is listed for this step.
9) L-Malyl-CoA <=> Glyoxylate. Reaction R00473. No gene is listed for this step.
10) Glyoxylate <=> Glycine. Reaction R00588 (P0M28_26195), as in step 2 of reaction sequence 51.

[Reaction sequence 52]
1) L-Glutamine <=> Carbamoyl phosphate. 2 ATP + L-Glutamine + HCO3- + H2O <=> 2 ADP + Orthophosphate + L-Glutamate + Carbamoyl phosphate (R00575, EC 6.3.5.5). Catalysed by carbamoyl-phosphate synthase large subunit: carB (P0M28_13070); carbamoyl-phosphate synthase small subunit: carA (P0M28_24920).
2) Carbamoyl phosphate <=> N-Carbamoyl-L-aspartate. Carbamoyl phosphate + L-Aspartate <=> Orthophosphate + N-Carbamoyl-L-aspartate (R01397, EC 2.1.3.2). Catalysed by aspartate carbamoyltransferase catalytic subunit: P0M28_02170.
3) N-Carbamoyl-L-aspartate <=> (S)-Dihydroorotate. (S)-Dihydroorotate + H2O <=> N-Carbamoyl-L-aspartate (R01993, EC 3.5.2.3). Catalysed by dihydroorotase: P0M28_11310, P0M28_14800, P0M28_19355.
4) (S)-Dihydroorotate <=> Orotate. (S)-Dihydroorotate + Quinone <=> Orotate + Hydroquinone (R01868, EC 1.3.5.2). Catalysed by dihydroorotate dehydrogenase: P0M28_26125.
5) Orotate + 5-Phospho-alpha-D-ribose 1-diphosphate <=> Orotidine 5'-phosphate. Orotidine 5'-phosphate + Diphosphate <=> Orotate + 5-Phospho-alpha-D-ribose 1-diphosphate (R01870, EC 2.4.2.10). Catalysed by orotate phosphoribosyltransferase: pyrE (P0M28_21560).
6) Orotidine 5'-phosphate <=> UMP. Orotidine 5'-phosphate <=> UMP + CO2 (R00965, EC 4.1.1.23). Catalysed by orotidine-5'-phosphate decarboxylase: pyrF (P0M28_08815).

[Reaction sequence 53]
1) L-Leucine <=> 4-Methyl-2-oxopentanoate. L-Leucine + 2-Oxoglutarate <=> 4-Methyl-2-oxopentanoate + L-Glutamate (R01090, EC 2.6.1.42). Catalysed by branched-chain amino acid aminotransferase: P0M28_03235, P0M28_14750.

Name of this pathway: Metabolic pathways - Tunicatimonas pelagia
KEGG pathway tpel01100
